Path2Models BMID000000140220: Valine, leucine and isoleucine degradation
Organism: Chromobacterium violaceum (strain ATCC 12472 / DSM 30191 / JCM 1249 / NBRC 12614 / NCIMB 9131 / NCTC 9757)
23 reactions and 34 genes.
The model assigns no subsystems; reactions are grouped by the KEGG pathway of their KEGG reaction, so a group may be only a fragment of its pathway. Arrows are two-way because the pipeline did not curate directions.

reaction | equation | compartment | EC | gene rule | PMID
Acetyl-CoA:acetyl-CoA C-acetyltransferase | CoA + acetoacetyl-CoA(4-) <=> 2 acetyl-CoA(4-) | intracellular | 2.3.1.16, 2.3.1.9 | CV_RS10205 or CV_RS13660 | -
(S)-3-hydroxy-3-methylglutaryl-CoA acetoacetate-lyase (acetyl-CoA-forming) | acetoacetate + acetyl-CoA(4-) <=> (3S)-3-hydroxy-3-methylglutaryl-CoA(5-) | intracellular | 4.1.3.4 | CV_RS08615 or MetaCyc_GHUD_1808_MONOMER | -
(S)-3-Hydroxy-3-methylglutaryl-CoA hydro-lyase (trans-3-methylglutaconyl-CoA-forming) | H2O + 3-methylglutaconyl-CoA <=> (3S)-3-hydroxy-3-methylglutaryl-CoA(5-) | intracellular | 4.2.1.18 | CV_RS06495 or CV_RS08635 | -
acetyl-CoA:propanoyl-CoA 2-C-acetyltransferase | CoA + 2-methylacetoacetyl-CoA(4-) <=> acetyl-CoA(4-) + propionyl-CoA(4-) | intracellular | 2.3.1.16, 2.3.1.9 | CV_RS13330 or pcaF | -
(S)-Methylmalonate semialdehyde:NAD+ oxidoreductase (CoA-propanoylating) | CoA + NAD(+) + (S)-methylmalonate semialdehyde <=> NADH(2-) + CO(2) + propionyl-CoA(4-) | intracellular | 1.2.1.27 | CV_RS07015 or CV_RS10190 | -
R07603 | 2 H(+) + (S)-3-methyl-2-oxovalerate + Thiamine diphosphate <=> CO(2) + 2-Methyl-1-hydroxybutyl-TPP | intracellular | 1.2.4.4 | lpdA or lpdA or CV_RS09945 | -
R07604 | H(+) + [Dihydrolipoyllysine-residue (2-methylpropanoyl)transferase] S-(2-methylbutanoyl)dihydrolipoyllysine + Thiamine diphosphate <=> 2-Methyl-1-hydroxybutyl-TPP + Enzyme N6-(lipoyl)lysine | intracellular | 1.2.4.4 | lpdA or lpdA or CV_RS09945 | -
enzyme N6-(dihydrolipoyl)lysine:NAD+ oxidoreductase | H(+) + NADH(2-) + Enzyme N6-(lipoyl)lysine <=> dihydrolipoylprotein + NAD(+) | intracellular | 1.8.1.4 | lpdA or lpdA or CV_RS09945 or CV_RS05245 or odhB or aceE or aceF | -
(S)-2-methylbutanoyl-CoA:enzyme N6-(dihydrolipoyl)lysine S-(2-methylbutanoyl)transferase | dihydrolipoylprotein + 2-methylbutanoyl-CoA <=> CoA + [Dihydrolipoyllysine-residue (2-methylpropanoyl)transferase] S-(2-methylbutanoyl)dihydrolipoyllysine | intracellular | 2.3.1.168 | lpdA or lpdA or CV_RS09945 | -
(S)-Methylmalonate semialdehyde:NAD+ oxidoreductase | H2O + NAD(+) + (S)-methylmalonate semialdehyde <=> 2 H(+) + NADH(2-) + methylmalonate(2-) | intracellular | 1.2.1.3 | adh or CV_RS12175 | -
3-Hydroxy-2-methylpropanoate:NAD+ oxidoreductase | 3-hydroxy-2-isobutyrate + NAD(+) <=> H(+) + NADH(2-) + (S)-methylmalonate semialdehyde | intracellular | 1.1.1.31, 1.1.1.35 | mmsB or CV_RS19540 or MetaCyc_GHUD_2136_MONOMER or MetaCyc_GHUD_4045_MONOMER | -
L-Alanine:3-oxopropanoate aminotransferase | L-alanine zwitterion + (S)-methylmalonate semialdehyde <=> (S)-3-aminoisobutyric acid zwitterion + pyruvate | intracellular | 2.6.1.18 | CV_RS07010 | -
L-3-amino-isobutanoate:2-oxoglutarate aminotransferase | 2-oxoglutarate + (S)-3-aminoisobutyric acid zwitterion <=> L-glutamate + (S)-methylmalonate semialdehyde | intracellular | 2.6.1.22 | MetaCyc_GHUD_4022_MONOMER | -
L-Valine:2-oxoglutarate aminotransferase | 3-methyl-2-oxobutanoate + L-glutamate <=> L-valine zwitterion + 2-oxoglutarate | intracellular | 2.6.1.42, 2.6.1.6 | CV_RS10235 or CV_RS04860 or MetaCyc_GHUD_2149_MONOMER | -
L-Isoleucine:2-oxoglutarate aminotransferase | 2-oxoglutarate + L-isoleucine zwitterion <=> (S)-3-methyl-2-oxovalerate + L-glutamate | intracellular | 2.6.1.42, 2.6.1.67 | CV_RS10235 or MetaCyc_GHUD_2149_MONOMER | -
L-Isoleucine:oxygen oxidoreductase (deaminating) | H2O + L-isoleucine zwitterion + dioxygen <=> NH4(+) + hydrogen peroxide + (S)-3-methyl-2-oxovalerate | intracellular | 1.4.3.2 | CV_RS10235 | -
L-leucine:NAD+ oxidoreductase (deaminating) | H(+) + NADH(2-) + NH4(+) + 4-methyl-2-oxopentanoate <=> L-leucine zwitterion + H2O + NAD(+) | intracellular | 1.4.1.9 | CV_RS10235 or MetaCyc_GHUD_4513_MONOMER | -
L-Leucine:2-oxoglutarate aminotransferase | 4-methyl-2-oxopentanoate + L-glutamate <=> L-leucine zwitterion + 2-oxoglutarate | intracellular | 2.6.1.42, 2.6.1.6, 2.6.1.67 | CV_RS10235 or MetaCyc_GHUD_2149_MONOMER | -
L-Valine:NAD+ oxidoreductase(deaminating) | H(+) + NADH(2-) + NH4(+) + 3-methyl-2-oxobutanoate <=> L-valine zwitterion + H2O + NAD(+) | intracellular | 1.4.1.23, 1.4.1.9 | CV_RS04860 or CV_RS10235 | -
3-Methylcrotonoyl-CoA:carbon-dioxide ligase (ADP-forming) | H(+) + ADP + phosphate + 3-methylglutaconyl-CoA <=> ATP + 3-methylbut-2-enoyl-CoA + bicarbonate | intracellular | 6.4.1.4 | CV_RS08630 or CV_RS08640 | -
3-methylbutanoyl-CoA:(acceptor) 2,3-oxidoreductase | H(+) + isovaleryl-CoA + FAD <=> H(+) + FADH2 + 3-methylbut-2-enoyl-CoA | intracellular | 1.3.8.4, 1.3.8.7, 1.3.99.10, 1.3.99.3 | CV_RS08650 or CV_RS08745 or CV_RS10185 or CV_RS18895 | -
2-methylpropanoyl-CoA:(acceptor) 2,3-oxidoreductase | AH2 + methacrylyl-CoA <=> isobutyryl-CoA + an oxidized electron acceptor | intracellular | 1.3.8.1, 1.3.8.7, 1.3.99.-, 1.3.99.12 | CV_RS08745 or CV_RS10185 or CV_RS18895 | -
(S)-2-methylbutanoyl-CoA:acceptor 2,3-oxidoreductase | AH2 + 2-methylbut-2-enoyl-CoA <=> 2-methylbutanoyl-CoA + an oxidized electron acceptor | intracellular | 1.3.8.1, 1.3.8.7, 1.3.99.12, 1.3.99.2, 1.3.99.3 | CV_RS08745 or CV_RS10185 or CV_RS18895 | -